Metabolic pathways - Psychrobacillus sp. INOP01 (part 1 of 7)
KEGG pathway psyb01100
Organism: Psychrobacillus sp. INOP01 (Prokaryotes > Bacteria > Bacilli > Psychrobacillus)
The steps and any description are KEGG's general ones. This genome's genes are matched to them by orthology.
Class: Pathway map

Fatty acid biosynthesis, elongation (module M00083, complete in this genome):
1) Acetyl-[acyl-carrier protein] + Malonyl-[acyl-carrier protein] <=> Acetoacetyl-[acp]. Acetyl-[acyl-carrier protein] + Malonyl-[acyl-carrier protein] <=> Acetoacetyl-[acp] + CO2 + Acyl-carrier protein (R04355, EC 2.3.1.179). Catalysed by 3-oxoacyl-[acyl-carrier-protein] synthase II: fabF (KD050_13220), fabF (KD050_16360).
2) Acetoacetyl-[acp] <=> (3R)-3-Hydroxybutanoyl-[acyl-carrier protein]. (3R)-3-Hydroxybutanoyl-[acyl-carrier protein] + NADP+ <=> Acetoacetyl-[acp] + NADPH + H+ (R04533, EC 1.1.1.100). Catalysed by 3-oxoacyl-[acyl-carrier protein] reductase: fabG (KD050_00575), KD050_00805, KD050_04760, KD050_04950, KD050_16170, fabG (KD050_17465), KD050_17945, KD050_18095.
3) (3R)-3-Hydroxybutanoyl-[acyl-carrier protein] <=> But-2-enoyl-[acyl-carrier protein]. (3R)-3-Hydroxybutanoyl-[acyl-carrier protein] <=> But-2-enoyl-[acyl-carrier protein] + H2O (R04428, EC 4.2.1.59). Catalysed by 3-hydroxyacyl-[acyl-carrier-protein] dehydratase: fabZ (KD050_14590), fabZ (KD050_18305).
4) But-2-enoyl-[acyl-carrier protein] <=> Butyryl-[acp]. Butyryl-[acp] + NAD+ <=> But-2-enoyl-[acyl-carrier protein] + NADH + H+ (R04429, EC 1.3.1.9). Catalysed by enoyl-[acyl-carrier protein] reductase I: fabI (KD050_09135). Alternatively: Butyryl-[acp] + NADP+ <=> But-2-enoyl-[acyl-carrier protein] + NADPH + H+ (R04430, EC 1.3.1.10, 1.3.1.104). Catalysed by enoyl-[acyl-carrier protein] reductase I: fabI; enoyl-[acyl-carrier protein] reductase III: fabL (KD050_06060).
5) Butyryl-[acp] + Malonyl-[acyl-carrier protein] <=> 3-Oxohexanoyl-[acp]. Butyryl-[acp] + Malonyl-[acyl-carrier protein] <=> 3-Oxohexanoyl-[acp] + CO2 + Acyl-carrier protein (R04952, EC 2.3.1.179). Catalysed by 3-oxoacyl-[acyl-carrier-protein] synthase II: fabF.
6) 3-Oxohexanoyl-[acp] <=> (3R)-3-Hydroxyhexanoyl-[acyl-carrier protein]. (3R)-3-Hydroxyhexanoyl-[acyl-carrier protein] + NADP+ <=> 3-Oxohexanoyl-[acp] + NADPH + H+ (R04953, EC 1.1.1.100). Catalysed by 3-oxoacyl-[acyl-carrier protein] reductase: fabG, KD050_00805, KD050_04760, KD050_04950, KD050_16170, KD050_17945, KD050_18095.
7) (3R)-3-Hydroxyhexanoyl-[acyl-carrier protein] <=> trans-Hex-2-enoyl-[acp]. (3R)-3-Hydroxyhexanoyl-[acyl-carrier protein] <=> trans-Hex-2-enoyl-[acp] + H2O (R04954, EC 4.2.1.59). Catalysed by 3-hydroxyacyl-[acyl-carrier-protein] dehydratase: fabZ.
8) trans-Hex-2-enoyl-[acp] <=> Hexanoyl-[acp]. Hexanoyl-[acp] + NAD+ <=> trans-Hex-2-enoyl-[acp] + NADH + H+ (R04955, EC 1.3.1.9). Catalysed by enoyl-[acyl-carrier protein] reductase I: fabI. Alternatively: Hexanoyl-[acp] + NADP+ <=> trans-Hex-2-enoyl-[acp] + NADPH + H+ (R04956, EC 1.3.1.10, 1.3.1.104). Catalysed by enoyl-[acyl-carrier protein] reductase I: fabI; enoyl-[acyl-carrier protein] reductase III: fabL.
9) Hexanoyl-[acp] + Malonyl-[acyl-carrier protein] <=> 3-Oxooctanoyl-[acp]. Hexanoyl-[acp] + Malonyl-[acyl-carrier protein] <=> 3-Oxooctanoyl-[acp] + CO2 + Acyl-carrier protein (R04957, EC 2.3.1.179). Catalysed by 3-oxoacyl-[acyl-carrier-protein] synthase II: fabF.
10) 3-Oxooctanoyl-[acp] <=> (3R)-3-Hydroxyoctanoyl-[acyl-carrier protein]. (3R)-3-Hydroxyoctanoyl-[acyl-carrier protein] + NADP+ <=> 3-Oxooctanoyl-[acp] + NADPH + H+ (R04536, EC 1.1.1.100). Catalysed by 3-oxoacyl-[acyl-carrier protein] reductase: fabG, KD050_00805, KD050_04760, KD050_04950, KD050_16170, KD050_17945, KD050_18095.
11) (3R)-3-Hydroxyoctanoyl-[acyl-carrier protein] <=> trans-Oct-2-enoyl-[acp]. (3R)-3-Hydroxyoctanoyl-[acyl-carrier protein] <=> trans-Oct-2-enoyl-[acp] + H2O (R04537, EC 4.2.1.59). Catalysed by 3-hydroxyacyl-[acyl-carrier-protein] dehydratase: fabZ.
12) trans-Oct-2-enoyl-[acp] <=> Octanoyl-[acp]. Octanoyl-[acp] + NAD+ <=> trans-Oct-2-enoyl-[acp] + NADH + H+ (R04958, EC 1.3.1.9). Catalysed by enoyl-[acyl-carrier protein] reductase I: fabI. Alternatively: Octanoyl-[acp] + NADP+ <=> trans-Oct-2-enoyl-[acp] + NADPH + H+ (R04959, EC 1.3.1.10, 1.3.1.104). Catalysed by enoyl-[acyl-carrier protein] reductase I: fabI; enoyl-[acyl-carrier protein] reductase III: fabL.
13) Octanoyl-[acp] + Malonyl-[acyl-carrier protein] <=> 3-Oxodecanoyl-[acp]. Octanoyl-[acp] + Malonyl-[acyl-carrier protein] <=> 3-Oxodecanoyl-[acp] + CO2 + Acyl-carrier protein (R04960, EC 2.3.1.179). Catalysed by 3-oxoacyl-[acyl-carrier-protein] synthase II: fabF.
14) 3-Oxodecanoyl-[acp] <=> (3R)-3-Hydroxydecanoyl-[acyl-carrier protein]. (3R)-3-Hydroxydecanoyl-[acyl-carrier protein] + NADP+ <=> 3-Oxodecanoyl-[acp] + NADPH (R04534, EC 1.1.1.100). Catalysed by 3-oxoacyl-[acyl-carrier protein] reductase: fabG, KD050_00805, KD050_04760, KD050_04950, KD050_16170, KD050_17945, KD050_18095.
15) (3R)-3-Hydroxydecanoyl-[acyl-carrier protein] <=> trans-Dec-2-enoyl-[acp]. (3R)-3-Hydroxydecanoyl-[acyl-carrier protein] <=> trans-Dec-2-enoyl-[acp] + H2O (R04535, EC 4.2.1.59). Catalysed by 3-hydroxyacyl-[acyl-carrier-protein] dehydratase: fabZ.
16) trans-Dec-2-enoyl-[acp] <=> Decanoyl-[acp]. Decanoyl-[acp] + NAD+ <=> trans-Dec-2-enoyl-[acp] + NADH + H+ (R04961, EC 1.3.1.9). Catalysed by enoyl-[acyl-carrier protein] reductase I: fabI. Alternatively: Decanoyl-[acp] + NADP+ <=> trans-Dec-2-enoyl-[acp] + NADPH + H+ (R04962, EC 1.3.1.10, 1.3.1.104). Catalysed by enoyl-[acyl-carrier protein] reductase I: fabI; enoyl-[acyl-carrier protein] reductase III: fabL.
17) Decanoyl-[acp] + Malonyl-[acyl-carrier protein] <=> 3-Oxododecanoyl-[acp]. Decanoyl-[acp] + Malonyl-[acyl-carrier protein] <=> 3-Oxododecanoyl-[acp] + CO2 + Acyl-carrier protein (R04963, EC 2.3.1.179). Catalysed by 3-oxoacyl-[acyl-carrier-protein] synthase II: fabF.
18) 3-Oxododecanoyl-[acp] <=> (3R)-3-Hydroxydodecanoyl-[acyl-carrier protein]. (3R)-3-Hydroxydodecanoyl-[acyl-carrier protein] + NADP+ <=> 3-Oxododecanoyl-[acp] + NADPH + H+ (R04964, EC 1.1.1.100). Catalysed by 3-oxoacyl-[acyl-carrier protein] reductase: fabG, KD050_00805, KD050_04760, KD050_04950, KD050_16170, KD050_17945, KD050_18095.
19) (3R)-3-Hydroxydodecanoyl-[acyl-carrier protein] <=> trans-Dodec-2-enoyl-[acp]. (3R)-3-Hydroxydodecanoyl-[acyl-carrier protein] <=> trans-Dodec-2-enoyl-[acp] + H2O (R04965, EC 4.2.1.59). Catalysed by 3-hydroxyacyl-[acyl-carrier-protein] dehydratase: fabZ.
20) trans-Dodec-2-enoyl-[acp] <=> Dodecanoyl-[acyl-carrier protein]. Dodecanoyl-[acyl-carrier protein] + NAD+ <=> trans-Dodec-2-enoyl-[acp] + NADH + H+ (R04724, EC 1.3.1.9). Catalysed by enoyl-[acyl-carrier protein] reductase I: fabI. Alternatively: Dodecanoyl-[acyl-carrier protein] + NADP+ <=> trans-Dodec-2-enoyl-[acp] + NADPH + H+ (R04725, EC 1.3.1.10, 1.3.1.104). Catalysed by enoyl-[acyl-carrier protein] reductase I: fabI; enoyl-[acyl-carrier protein] reductase III: fabL.
21) Dodecanoyl-[acyl-carrier protein] + Malonyl-[acyl-carrier protein] <=> 3-Oxotetradecanoyl-[acp]. Dodecanoyl-[acyl-carrier protein] + Malonyl-[acyl-carrier protein] <=> 3-Oxotetradecanoyl-[acp] + CO2 + Acyl-carrier protein (R04726, EC 2.3.1.179). Catalysed by 3-oxoacyl-[acyl-carrier-protein] synthase II: fabF.
22) 3-Oxotetradecanoyl-[acp] <=> (3R)-3-Hydroxytetradecanoyl-[acyl-carrier protein]. (3R)-3-Hydroxytetradecanoyl-[acyl-carrier protein] + NADP+ <=> 3-Oxotetradecanoyl-[acp] + NADPH + H+ (R04566, EC 1.1.1.100). Catalysed by 3-oxoacyl-[acyl-carrier protein] reductase: fabG, KD050_00805, KD050_04760, KD050_04950, KD050_16170, KD050_17945, KD050_18095.
23) (3R)-3-Hydroxytetradecanoyl-[acyl-carrier protein] <=> trans-Tetradec-2-enoyl-[acp]. (3R)-3-Hydroxytetradecanoyl-[acyl-carrier protein] <=> trans-Tetradec-2-enoyl-[acp] + H2O (R04568, EC 4.2.1.59). Catalysed by 3-hydroxyacyl-[acyl-carrier-protein] dehydratase: fabZ.
24) trans-Tetradec-2-enoyl-[acp] <=> Tetradecanoyl-[acp]. Tetradecanoyl-[acp] + NAD+ <=> trans-Tetradec-2-enoyl-[acp] + NADH + H+ (R04966, EC 1.3.1.9). Catalysed by enoyl-[acyl-carrier protein] reductase I: fabI. Alternatively: Tetradecanoyl-[acp] + NADP+ <=> trans-Tetradec-2-enoyl-[acp] + NADPH + H+ (R04967, EC 1.3.1.10, 1.3.1.104). Catalysed by enoyl-[acyl-carrier protein] reductase I: fabI; enoyl-[acyl-carrier protein] reductase III: fabL.
25) Tetradecanoyl-[acp] + Malonyl-[acyl-carrier protein] <=> 3-Oxohexadecanoyl-[acp]. Tetradecanoyl-[acp] + Malonyl-[acyl-carrier protein] <=> 3-Oxohexadecanoyl-[acp] + CO2 + Acyl-carrier protein (R04968, EC 2.3.1.179). Catalysed by 3-oxoacyl-[acyl-carrier-protein] synthase II: fabF.
26) 3-Oxohexadecanoyl-[acp] <=> (3R)-3-Hydroxypalmitoyl-[acyl-carrier protein]. (3R)-3-Hydroxypalmitoyl-[acyl-carrier protein] + NADP+ <=> 3-Oxohexadecanoyl-[acp] + NADPH + H+ (R04543, EC 1.1.1.100). Catalysed by 3-oxoacyl-[acyl-carrier protein] reductase: fabG, KD050_00805, KD050_04760, KD050_04950, KD050_16170, KD050_17945, KD050_18095.
27) (3R)-3-Hydroxypalmitoyl-[acyl-carrier protein] <=> trans-Hexadec-2-enoyl-[acp]. (3R)-3-Hydroxypalmitoyl-[acyl-carrier protein] <=> trans-Hexadec-2-enoyl-[acp] + H2O (R04544, EC 4.2.1.59). Catalysed by 3-hydroxyacyl-[acyl-carrier-protein] dehydratase: fabZ.
28) trans-Hexadec-2-enoyl-[acp] <=> Hexadecanoyl-[acp]. Hexadecanoyl-[acp] + NAD+ <=> trans-Hexadec-2-enoyl-[acp] + NADH + H+ (R04969, EC 1.3.1.9). Catalysed by enoyl-[acyl-carrier protein] reductase I: fabI. Alternatively: Hexadecanoyl-[acp] + NADP+ <=> trans-Hexadec-2-enoyl-[acp] + NADPH + H+ (R04970, EC 1.3.1.10, 1.3.1.104). Catalysed by enoyl-[acyl-carrier protein] reductase I: fabI; enoyl-[acyl-carrier protein] reductase III: fabL.

beta-Oxidation (module M00087, complete in this genome):
1) Palmitoyl-CoA <=> trans-Hexadec-2-enoyl-CoA. Palmitoyl-CoA + FAD <=> trans-Hexadec-2-enoyl-CoA + FADH2 (R01279, EC 1.3.8.7). Catalysed by acyl-CoA dehydrogenase: KD050_13700.
2) trans-Hexadec-2-enoyl-CoA <=> (S)-3-Hydroxyhexadecanoyl-CoA. (S)-3-Hydroxyhexadecanoyl-CoA <=> trans-Hexadec-2-enoyl-CoA + H2O (R04738, EC 4.2.1.17). Catalysed by enoyl-CoA hydratase: KD050_03050.
3) (S)-3-Hydroxyhexadecanoyl-CoA <=> 3-Oxopalmitoyl-CoA. (S)-3-Hydroxyhexadecanoyl-CoA + NAD+ <=> 3-Oxopalmitoyl-CoA + NADH + H+ (R04737, EC 1.1.1.35). Catalysed by 3-hydroxyacyl-CoA dehydrogenase: KD050_04525.
4) 3-Oxopalmitoyl-CoA <=> Tetradecanoyl-CoA + Acetyl-CoA. Tetradecanoyl-CoA + Acetyl-CoA <=> CoA + 3-Oxopalmitoyl-CoA (R03991, EC 2.3.1.16). Catalysed by acetyl-CoA acyltransferase: KD050_04520, KD050_13695.
5) Tetradecanoyl-CoA <=> trans-Tetradec-2-enoyl-CoA. Tetradecanoyl-CoA + FAD <=> trans-Tetradec-2-enoyl-CoA + FADH2 (R03990, EC 1.3.8.7). Catalysed by acyl-CoA dehydrogenase: KD050_13700.
6) trans-Tetradec-2-enoyl-CoA <=> (S)-3-Hydroxytetradecanoyl-CoA. (S)-3-Hydroxytetradecanoyl-CoA <=> trans-Tetradec-2-enoyl-CoA + H2O (R04740, EC 4.2.1.17). Catalysed by enoyl-CoA hydratase: KD050_03050.
7) (S)-3-Hydroxytetradecanoyl-CoA <=> 3-Oxotetradecanoyl-CoA. (S)-3-Hydroxytetradecanoyl-CoA + NAD+ <=> 3-Oxotetradecanoyl-CoA + NADH (R04739, EC 1.1.1.35). Catalysed by 3-hydroxyacyl-CoA dehydrogenase: KD050_04525.
8) 3-Oxotetradecanoyl-CoA <=> Lauroyl-CoA + Acetyl-CoA. Lauroyl-CoA + Acetyl-CoA <=> CoA + 3-Oxotetradecanoyl-CoA (R03858, EC 2.3.1.16). Catalysed by acetyl-CoA acyltransferase: KD050_04520, KD050_13695.
9) Lauroyl-CoA <=> 2-trans-Dodecenoyl-CoA. Lauroyl-CoA + FAD <=> 2-trans-Dodecenoyl-CoA + FADH2 (R03857, EC 1.3.8.7). Catalysed by acyl-CoA dehydrogenase: KD050_13700.
10) 2-trans-Dodecenoyl-CoA <=> (S)-3-Hydroxydodecanoyl-CoA. (S)-3-Hydroxydodecanoyl-CoA <=> 2-trans-Dodecenoyl-CoA + H2O (R04170, EC 4.2.1.17). Catalysed by enoyl-CoA hydratase: KD050_03050.
11) (S)-3-Hydroxydodecanoyl-CoA <=> 3-Oxododecanoyl-CoA. (S)-3-Hydroxydodecanoyl-CoA + NAD+ <=> 3-Oxododecanoyl-CoA + NADH + H+ (R04741, EC 1.1.1.35). Catalysed by 3-hydroxyacyl-CoA dehydrogenase: KD050_04525.
12) 3-Oxododecanoyl-CoA <=> Decanoyl-CoA + Acetyl-CoA. Decanoyl-CoA + Acetyl-CoA <=> CoA + 3-Oxododecanoyl-CoA (R04742, EC 2.3.1.16). Catalysed by acetyl-CoA acyltransferase: KD050_04520, KD050_13695.
13) Decanoyl-CoA <=> trans-Dec-2-enoyl-CoA. Decanoyl-CoA + FAD <=> trans-Dec-2-enoyl-CoA + FADH2 (R04754, EC 1.3.8.7). Catalysed by acyl-CoA dehydrogenase: KD050_13700.
14) trans-Dec-2-enoyl-CoA <=> (S)-Hydroxydecanoyl-CoA. (S)-Hydroxydecanoyl-CoA <=> trans-Dec-2-enoyl-CoA + H2O (R04744, EC 4.2.1.17). Catalysed by enoyl-CoA hydratase: KD050_03050.
15) (S)-Hydroxydecanoyl-CoA <=> 3-Oxodecanoyl-CoA. (S)-Hydroxydecanoyl-CoA + NAD+ <=> 3-Oxodecanoyl-CoA + NADH + H+ (R04743, EC 1.1.1.35). Catalysed by 3-hydroxyacyl-CoA dehydrogenase: KD050_04525.
16) 3-Oxodecanoyl-CoA <=> Octanoyl-CoA + Acetyl-CoA. Octanoyl-CoA + Acetyl-CoA <=> CoA + 3-Oxodecanoyl-CoA (R03778, EC 2.3.1.16). Catalysed by acetyl-CoA acyltransferase: KD050_04520, KD050_13695.
17) Octanoyl-CoA <=> trans-Oct-2-enoyl-CoA. Octanoyl-CoA + FAD <=> trans-Oct-2-enoyl-CoA + FADH2 (R03777, EC 1.3.8.7). Catalysed by acyl-CoA dehydrogenase: KD050_13700.
18) trans-Oct-2-enoyl-CoA <=> (S)-3-Hydroxyoctanoyl-CoA. (S)-3-Hydroxyoctanoyl-CoA <=> trans-Oct-2-enoyl-CoA + H2O (R04746, EC 4.2.1.17). Catalysed by enoyl-CoA hydratase: KD050_03050.
19) (S)-3-Hydroxyoctanoyl-CoA <=> 3-Oxooctanoyl-CoA. (S)-3-Hydroxyoctanoyl-CoA + NAD+ <=> 3-Oxooctanoyl-CoA + NADH + H+ (R04745, EC 1.1.1.35). Catalysed by 3-hydroxyacyl-CoA dehydrogenase: KD050_04525.
20) 3-Oxooctanoyl-CoA <=> Hexanoyl-CoA + Acetyl-CoA. Hexanoyl-CoA + Acetyl-CoA <=> CoA + 3-Oxooctanoyl-CoA (R04747, EC 2.3.1.16). Catalysed by acetyl-CoA acyltransferase: KD050_04520, KD050_13695.
21) Hexanoyl-CoA <=> trans-Hex-2-enoyl-CoA. Hexanoyl-CoA + FAD <=> trans-Hex-2-enoyl-CoA + FADH2 (R04751, EC 1.3.8.1, 1.3.8.7). Catalysed by butyryl-CoA dehydrogenase: KD050_14370; acyl-CoA dehydrogenase: KD050_13700.
22) trans-Hex-2-enoyl-CoA <=> (S)-Hydroxyhexanoyl-CoA. Reaction R04749. No gene is listed for this step.
23) (S)-Hydroxyhexanoyl-CoA <=> 3-Oxohexanoyl-CoA. (S)-Hydroxyhexanoyl-CoA + NAD+ <=> 3-Oxohexanoyl-CoA + NADH + H+ (R04748, EC 1.1.1.35). Catalysed by 3-hydroxyacyl-CoA dehydrogenase: KD050_04525.
24) 3-Oxohexanoyl-CoA <=> Butanoyl-CoA + Acetyl-CoA. Acetyl-CoA + Butanoyl-CoA <=> CoA + 3-Oxohexanoyl-CoA (R01177, EC 2.3.1.16, 2.3.1.9). Catalysed by acetyl-CoA C-acetyltransferase: KD050_07555, KD050_12890, KD050_14355, KD050_19130; acetyl-CoA acyltransferase: KD050_04520, KD050_13695.
25) Butanoyl-CoA <=> Crotonoyl-CoA. Butanoyl-CoA + FAD <=> FADH2 + Crotonoyl-CoA (R01175, EC 1.3.8.1, 1.3.8.7). Catalysed by butyryl-CoA dehydrogenase: KD050_14370; acyl-CoA dehydrogenase: KD050_13700.
26) Crotonoyl-CoA <=> (S)-3-Hydroxybutanoyl-CoA. (S)-3-Hydroxybutanoyl-CoA <=> Crotonoyl-CoA + H2O (R03026, EC 4.2.1.150, 4.2.1.17). Catalysed by short-chain-enoyl-CoA hydratase: KD050_05275; enoyl-CoA hydratase: KD050_03050.
27) (S)-3-Hydroxybutanoyl-CoA <=> Acetoacetyl-CoA. (S)-3-Hydroxybutanoyl-CoA + NAD+ <=> Acetoacetyl-CoA + NADH + H+ (R01975, EC 1.1.1.35). Catalysed by 3-hydroxyacyl-CoA dehydrogenase: KD050_04525.
28) Acetoacetyl-CoA <=> Acetyl-CoA. 2 Acetyl-CoA <=> CoA + Acetoacetyl-CoA (R00238, EC 2.3.1.16, 2.3.1.9). Catalysed by acetyl-CoA C-acetyltransferase: KD050_07555, KD050_12890, KD050_14355, KD050_19130; acetyl-CoA acyltransferase: KD050_04520, KD050_13695.

Citrate cycle (TCA cycle, Krebs cycle) (module M00009, complete in this genome):
1) Acetyl-CoA + Oxaloacetate <=> Citrate. Citrate + CoA <=> Acetyl-CoA + H2O + Oxaloacetate (R00351, EC 2.3.3.1, 2.3.3.5). Catalysed by citrate synthase: KD050_01735; 2-methylcitrate synthase: citZ (KD050_03310).
2) Citrate <=> Isocitrate. Citrate <=> cis-Aconitate + H2O (R01325, EC 4.2.1.3). Catalysed by aconitate hydratase A / 2-methylisocitrate dehydratase: acnA (KD050_00620). Then: Isocitrate <=> cis-Aconitate + H2O (R01900, EC 4.2.1.3). Catalysed by aconitate hydratase A / 2-methylisocitrate dehydratase: acnA. Alternatively: Citrate <=> Isocitrate (R01324, EC 4.2.1.3). Catalysed by aconitate hydratase A / 2-methylisocitrate dehydratase: acnA.
3) Isocitrate <=> 2-Oxoglutarate. Isocitrate + NADP+ <=> Oxalosuccinate + NADPH + H+ (R01899, EC 1.1.1.42). Catalysed by isocitrate dehydrogenase: icd (KD050_03305). Then: Oxalosuccinate <=> 2-Oxoglutarate + CO2 (R00268, EC 1.1.1.42). Catalysed by isocitrate dehydrogenase: icd. Alternatively: Isocitrate + NADP+ <=> 2-Oxoglutarate + CO2 + NADPH + H+ (R00267, EC 1.1.1.42). Catalysed by isocitrate dehydrogenase: icd.
4) 2-Oxoglutarate + Enzyme N6-(lipoyl)lysine => [Dihydrolipoyllysine-residue succinyltransferase] S-succinyldihydrolipoyllysine. 2-Oxoglutarate + Thiamin diphosphate <=> 3-Carboxy-1-hydroxypropyl-ThPP + CO2 (R00621, EC 1.2.4.2). Catalysed by 2-oxoglutarate dehydrogenase E1 component: KD050_20390. Then: 3-Carboxy-1-hydroxypropyl-ThPP + Enzyme N6-(lipoyl)lysine <=> [Dihydrolipoyllysine-residue succinyltransferase] S-succinyldihydrolipoyllysine + Thiamin diphosphate (R03316, EC 1.2.4.2). Catalysed by 2-oxoglutarate dehydrogenase E1 component: KD050_20390. Alternatively: 2-Oxoglutarate + Enzyme N6-(lipoyl)lysine <=> [Dihydrolipoyllysine-residue succinyltransferase] S-succinyldihydrolipoyllysine + CO2 (R01700, EC 1.2.4.2). Catalysed by 2-oxoglutarate dehydrogenase E1 component: KD050_20390.
5) [Dihydrolipoyllysine-residue succinyltransferase] S-succinyldihydrolipoyllysine => Succinyl-CoA + Enzyme N6-(dihydrolipoyl)lysine. Succinyl-CoA + Enzyme N6-(dihydrolipoyl)lysine <=> CoA + [Dihydrolipoyllysine-residue succinyltransferase] S-succinyldihydrolipoyllysine (R02570, EC 2.3.1.61). Catalysed by 2-oxoglutarate dehydrogenase E2 component (dihydrolipoamide succinyltransferase): odhB (KD050_20395).
6) Enzyme N6-(dihydrolipoyl)lysine <=> Enzyme N6-(lipoyl)lysine. Enzyme N6-(dihydrolipoyl)lysine + NAD+ <=> Enzyme N6-(lipoyl)lysine + NADH + H+ (R07618, EC 1.8.1.4). Catalysed by dihydrolipoyl dehydrogenase: lpdA (KD050_01810), lpdA (KD050_16860).
* Alternative to steps 4-5: 2-Oxoglutarate <=> Succinyl-CoA. 2 Reduced ferredoxin + Succinyl-CoA + CO2 + 2 H+ <=> 2 Oxidized ferredoxin + 2-Oxoglutarate + CoA (R01197, EC 1.2.7.11, 1.2.7.3). Catalysed by 2-oxoglutarate/2-oxoacid ferredoxin oxidoreductase subunit alpha: KD050_17990; 2-oxoglutarate/2-oxoacid ferredoxin oxidoreductase subunit beta: KD050_17995.
7) Succinyl-CoA <=> Succinate. ATP + Succinate + CoA <=> ADP + Orthophosphate + Succinyl-CoA (R00405, EC 6.2.1.5). Catalysed by succinyl-CoA synthetase alpha subunit: sucD (KD050_17555); succinyl-CoA synthetase beta subunit: sucC (KD050_17550). Alternatively: Succinyl-CoA + Acetate <=> Acetyl-CoA + Succinate (R10343, EC 2.8.3.18). Catalysed by succinyl-CoA:acetate CoA-transferase: KD050_10390.
8) Succinate <=> Fumarate. Quinone + Succinate <=> Hydroquinone + Fumarate (R02164, EC 1.3.5.1). Catalysed by succinate dehydrogenase flavoprotein subunit: sdhA (KD050_03010); succinate dehydrogenase iron-sulfur subunit: sdhB (KD050_03005); succinate dehydrogenase cytochrome b subunit: KD050_03015.
9) Fumarate <=> (S)-Malate. (S)-Malate <=> Fumarate + H2O (R01082, EC 4.2.1.2). Catalysed by fumarate hydratase, class I: KD050_06145; fumarate hydratase, class II: fumC (KD050_08695).
10) (S)-Malate <=> Oxaloacetate. (S)-Malate + NAD+ <=> Oxaloacetate + NADH + H+ (R00342, EC 1.1.1.37). Catalysed by malate dehydrogenase: mdh (KD050_03300), mdh (KD050_10190). Alternatively: (S)-Malate + Quinone <=> Oxaloacetate + Hydroquinone (R00361, EC 1.1.5.4). Catalysed by malate dehydrogenase (quinone): KD050_10635.

Valine/isoleucine biosynthesis, pyruvate => valine / 2-oxobutanoate => isoleucine (module M00019, complete in this genome):
1) Pyruvate <=> (S)-2-Acetolactate. (S)-2-Acetolactate + CO2 <=> 2 Pyruvate (R00226, EC 2.2.1.6). Catalysed by acetolactate synthase I/II/III large subunit: ilvB (KD050_16125); acetolactate synthase I/III small subunit: ilvN (KD050_16130).
2) (S)-2-Acetolactate <=> 3-Hydroxy-3-methyl-2-oxobutanoic acid (R05071, EC 1.1.1.86). Catalysed by ketol-acid reductoisomerase: ilvC (KD050_16135).
3) 3-Hydroxy-3-methyl-2-oxobutanoic acid => (R)-2,3-Dihydroxy-3-methylbutanoate. (R)-2,3-Dihydroxy-3-methylbutanoate + NADP+ <=> 3-Hydroxy-3-methyl-2-oxobutanoic acid + NADPH + H+ (R04440, EC 1.1.1.86). Catalysed by ketol-acid reductoisomerase: ilvC.
* Alternative to steps 2-3: (S)-2-Acetolactate => (R)-2,3-Dihydroxy-3-methylbutanoate. (R)-2,3-Dihydroxy-3-methylbutanoate + NADP+ <=> (S)-2-Acetolactate + NADPH + H+ (R04439, EC 1.1.1.86). Catalysed by ketol-acid reductoisomerase: ilvC.
4) (R)-2,3-Dihydroxy-3-methylbutanoate <=> 3-Methyl-2-oxobutanoic acid. (R)-2,3-Dihydroxy-3-methylbutanoate <=> 3-Methyl-2-oxobutanoic acid + H2O (R04441, EC 4.2.1.9). Catalysed by dihydroxy-acid dehydratase: ilvD (KD050_16120).
5) 3-Methyl-2-oxobutanoic acid <=> L-Valine. L-Valine + 2-Oxoglutarate <=> 3-Methyl-2-oxobutanoic acid + L-Glutamate (R01214, EC 2.6.1.42). Catalysed by branched-chain amino acid aminotransferase: KD050_15810.
6) New starting compound: 2-Oxobutanoate <=> (S)-2-Aceto-2-hydroxybutanoate. Pyruvate + 2-Oxobutanoate <=> (S)-2-Aceto-2-hydroxybutanoate + CO2 (R08648, EC 2.2.1.6). Catalysed by acetolactate synthase I/II/III large subunit: ilvB; acetolactate synthase I/III small subunit: ilvN.
7) (S)-2-Aceto-2-hydroxybutanoate <=> (R)-3-Hydroxy-3-methyl-2-oxopentanoate (R05069, EC 1.1.1.86). Catalysed by ketol-acid reductoisomerase: ilvC.
8) (R)-3-Hydroxy-3-methyl-2-oxopentanoate => (R)-2,3-Dihydroxy-3-methylpentanoate. (R)-2,3-Dihydroxy-3-methylpentanoate + NADP+ <=> (R)-3-Hydroxy-3-methyl-2-oxopentanoate + NADPH + H+ (R05068, EC 1.1.1.86). Catalysed by ketol-acid reductoisomerase: ilvC.
9) (R)-2,3-Dihydroxy-3-methylpentanoate <=> (S)-3-Methyl-2-oxopentanoic acid. (R)-2,3-Dihydroxy-3-methylpentanoate <=> (S)-3-Methyl-2-oxopentanoic acid + H2O (R05070, EC 4.2.1.9). Catalysed by dihydroxy-acid dehydratase: ilvD.
10) (S)-3-Methyl-2-oxopentanoic acid <=> L-Isoleucine. L-Isoleucine + 2-Oxoglutarate <=> (S)-3-Methyl-2-oxopentanoic acid + L-Glutamate (R02199, EC 2.6.1.42). Catalysed by branched-chain amino acid aminotransferase: KD050_15810.

De novo purine biosynthesis, PRPP + glutamine => IMP (module M00048, complete in this genome):
1) 5-Phospho-alpha-D-ribose 1-diphosphate + L-Glutamine <=> 5-Phosphoribosylamine. 5-Phosphoribosylamine + Diphosphate + L-Glutamate <=> L-Glutamine + 5-Phospho-alpha-D-ribose 1-diphosphate + H2O (R01072, EC 2.4.2.14). Catalysed by amidophosphoribosyltransferase: KD050_06895.
2) 5-Phosphoribosylamine <=> 5'-Phosphoribosylglycinamide. ATP + 5-Phosphoribosylamine + Glycine <=> ADP + Orthophosphate + 5'-Phosphoribosylglycinamide (R04144, EC 6.3.4.13). Catalysed by phosphoribosylamine---glycine ligase: purD (KD050_06875).
3) 5'-Phosphoribosylglycinamide <=> 5'-Phosphoribosyl-N-formylglycinamide. 10-Formyltetrahydrofolate + 5'-Phosphoribosylglycinamide <=> Tetrahydrofolate + 5'-Phosphoribosyl-N-formylglycinamide (R04325, EC 2.1.2.2). Catalysed by phosphoribosylglycinamide formyltransferase 1: purN (KD050_06885).
4) 5'-Phosphoribosyl-N-formylglycinamide <=> 2-(Formamido)-N1-(5'-phosphoribosyl)acetamidine. ATP + 5'-Phosphoribosyl-N-formylglycinamide + L-Glutamine + H2O <=> ADP + Orthophosphate + 2-(Formamido)-N1-(5'-phosphoribosyl)acetamidine + L-Glutamate (R04463, EC 6.3.5.3). Catalysed by phosphoribosylformylglycinamidine synthase subunit PurS: purS (KD050_06910); phosphoribosylformylglycinamidine synthase subunit PurQ / glutaminase: purQ (KD050_06905); phosphoribosylformylglycinamidine synthase subunit PurL: purL (KD050_06900).
5) 2-(Formamido)-N1-(5'-phosphoribosyl)acetamidine <=> Aminoimidazole ribotide. ATP + 2-(Formamido)-N1-(5'-phosphoribosyl)acetamidine <=> ADP + Orthophosphate + Aminoimidazole ribotide (R04208, EC 6.3.3.1). Catalysed by phosphoribosylformylglycinamidine cyclo-ligase: KD050_06890.
6) Aminoimidazole ribotide <=> 5-Carboxyamino-1-(5-phospho-D-ribosyl)imidazole. ATP + Aminoimidazole ribotide + HCO3- <=> ADP + Orthophosphate + 5-Carboxyamino-1-(5-phospho-D-ribosyl)imidazole (R07404, EC 6.3.4.18). Catalysed by 5-(carboxyamino)imidazole ribonucleotide synthase: purK (KD050_06925).
7) 5-Carboxyamino-1-(5-phospho-D-ribosyl)imidazole <=> 1-(5-Phospho-D-ribosyl)-5-amino-4-imidazolecarboxylate (R07405, EC 5.4.99.18). Catalysed by 5-(carboxyamino)imidazole ribonucleotide mutase: purE (KD050_06930).
8) 1-(5-Phospho-D-ribosyl)-5-amino-4-imidazolecarboxylate <=> 1-(5'-Phosphoribosyl)-5-amino-4-(N-succinocarboxamide)-imidazole. ATP + 1-(5-Phospho-D-ribosyl)-5-amino-4-imidazolecarboxylate + L-Aspartate <=> ADP + Orthophosphate + 1-(5'-Phosphoribosyl)-5-amino-4-(N-succinocarboxamide)-imidazole (R04591, EC 6.3.2.6). Catalysed by phosphoribosylaminoimidazole-succinocarboxamide synthase: KD050_06915.
9) 1-(5'-Phosphoribosyl)-5-amino-4-(N-succinocarboxamide)-imidazole <=> 1-(5'-Phosphoribosyl)-5-amino-4-imidazolecarboxamide. 1-(5'-Phosphoribosyl)-5-amino-4-(N-succinocarboxamide)-imidazole <=> Fumarate + 1-(5'-Phosphoribosyl)-5-amino-4-imidazolecarboxamide (R04559, EC 4.3.2.2). Catalysed by adenylosuccinate lyase: purB (KD050_06920).
10) 1-(5'-Phosphoribosyl)-5-amino-4-imidazolecarboxamide <=> 1-(5'-Phosphoribosyl)-5-formamido-4-imidazolecarboxamide. 10-Formyltetrahydrofolate + 1-(5'-Phosphoribosyl)-5-amino-4-imidazolecarboxamide <=> Tetrahydrofolate + 1-(5'-Phosphoribosyl)-5-formamido-4-imidazolecarboxamide (R04560, EC 2.1.2.3). Catalysed by phosphoribosylaminoimidazolecarboxamide formyltransferase / IMP cyclohydrolase: purH (KD050_06880).
11) 1-(5'-Phosphoribosyl)-5-formamido-4-imidazolecarboxamide <=> IMP. IMP + H2O <=> 1-(5'-Phosphoribosyl)-5-formamido-4-imidazolecarboxamide (R01127, EC 3.5.4.10). Catalysed by phosphoribosylaminoimidazolecarboxamide formyltransferase / IMP cyclohydrolase: purH.

Methionine salvage pathway (module M00034, complete in this genome):
1) L-Methionine <=> S-Adenosyl-L-methionine. Orthophosphate + Diphosphate + S-Adenosyl-L-methionine <=> ATP + L-Methionine + H2O (R00177, EC 2.5.1.6). Catalysed by S-adenosylmethionine synthetase: metK (KD050_03920).
2) S-Adenosyl-L-methionine <=> S-Adenosylmethioninamine. S-Adenosyl-L-methionine + H+ <=> S-Adenosylmethioninamine + CO2 (R00178, EC 4.1.1.50). Catalysed by S-adenosylmethionine decarboxylase: KD050_03245.
3) S-Adenosylmethioninamine <=> 5'-Methylthioadenosine. S-Adenosylmethioninamine + Putrescine <=> 5'-Methylthioadenosine + Spermidine (R01920, EC 2.5.1.16). Catalysed by spermidine synthase: speE (KD050_14255).
4) 5'-Methylthioadenosine <=> 5-Methylthio-D-ribose. 5'-Methylthioadenosine + H2O <=> Adenine + 5-Methylthio-D-ribose (R01401, EC 3.2.2.9). Catalysed by adenosylhomocysteine nucleosidase: mtnN (KD050_02475), KD050_03485.
5) 5-Methylthio-D-ribose <=> S-Methyl-5-thio-D-ribose 1-phosphate. ATP + 5-Methylthio-D-ribose <=> ADP + S-Methyl-5-thio-D-ribose 1-phosphate (R04143, EC 2.7.1.100). Catalysed by 5-methylthioribose kinase: KD050_10510.
* Alternative to steps 4-5: 5'-Methylthioadenosine <=> S-Methyl-5-thio-D-ribose 1-phosphate. 5'-Methylthioadenosine + Orthophosphate <=> Adenine + S-Methyl-5-thio-D-ribose 1-phosphate (R01402, EC 2.4.2.28). Catalysed by purine-nucleoside/S-methyl-5'-thioadenosine phosphorylase / adenosine deaminase: pgeF (KD050_10585).
6) S-Methyl-5-thio-D-ribose 1-phosphate <=> S-Methyl-5-thio-D-ribulose 1-phosphate (R04420, EC 5.3.1.23). Catalysed by methylthioribose-1-phosphate isomerase: mtnA (KD050_10505).
7) S-Methyl-5-thio-D-ribulose 1-phosphate <=> 2,3-Diketo-5-methylthiopentyl-1-phosphate. S-Methyl-5-thio-D-ribulose 1-phosphate <=> 2,3-Diketo-5-methylthiopentyl-1-phosphate + H2O (R07392, EC 4.2.1.109). Catalysed by methylthioribulose-1-phosphate dehydratase: KD050_10525.
8) 2,3-Diketo-5-methylthiopentyl-1-phosphate <=> 2-Hydroxy-3-keto-5-methylthiopentenyl-1-phosphate (R07393, EC 5.3.2.5). Catalysed by 2,3-diketo-5-methylthiopentyl-1-phosphate enolase: mtnW (KD050_10515).
9) 2-Hydroxy-3-keto-5-methylthiopentenyl-1-phosphate <=> 1,2-Dihydroxy-5-(methylthio)pent-1-en-3-one. 2-Hydroxy-3-keto-5-methylthiopentenyl-1-phosphate + H2O <=> 1,2-Dihydroxy-5-(methylthio)pent-1-en-3-one + Orthophosphate (R07394, EC 3.1.3.87). Catalysed by 2-hydroxy-3-keto-5-methylthiopentenyl-1-phosphate phosphatase: KD050_10520.
10) 1,2-Dihydroxy-5-(methylthio)pent-1-en-3-one <=> 4-Methylthio-2-oxobutanoic acid. 1,2-Dihydroxy-5-(methylthio)pent-1-en-3-one + Oxygen <=> 4-Methylthio-2-oxobutanoic acid + Formate (R07364, EC 1.13.11.54). Catalysed by 1,2-dihydroxy-3-keto-5-methylthiopentene dioxygenase: KD050_10530.
11) 4-Methylthio-2-oxobutanoic acid => L-Methionine. L-Glutamine + 4-Methylthio-2-oxobutanoic acid <=> 2-Oxoglutaramate + L-Methionine (R12507, EC 2.6.1.117). Catalysed by L-glutamine---4-(methylsulfanyl)-2-oxobutanoate aminotransferase: KD050_19990.

Glycolysis (Embden-Meyerhof pathway), glucose => pyruvate (module M00001, complete in this genome):
1) alpha-D-Glucose <=> alpha-D-Glucose 6-phosphate. ATP + alpha-D-Glucose <=> ADP + alpha-D-Glucose 6-phosphate (R01786, EC 2.7.1.2). Catalysed by glucokinase: KD050_01365, KD050_12175.
2) alpha-D-Glucose 6-phosphate <=> D-Fructose 6-phosphate (R13199, EC 5.3.1.9). Catalysed by glucose-6-phosphate isomerase: KD050_12230; glucose-6-phosphate isomerase, archaeal: KD050_15510.
3) D-Fructose 6-phosphate <=> D-Fructose 1,6-bisphosphate. ATP + D-Fructose 6-phosphate <=> ADP + D-Fructose 1,6-bisphosphate (R00756, EC 2.7.1.11). Catalysed by 6-phosphofructokinase 1: pfkA (KD050_03330).
4) D-Fructose 1,6-bisphosphate <=> Glycerone phosphate + D-Glyceraldehyde 3-phosphate (R01068, EC 4.1.2.13). Catalysed by fructose-bisphosphate aldolase, class II: KD050_14405.
5) Glycerone phosphate <=> D-Glyceraldehyde 3-phosphate. D-Glyceraldehyde 3-phosphate <=> Glycerone phosphate (R01015, EC 5.3.1.1). Catalysed by triosephosphate isomerase (TIM): tpiA (KD050_05075).
